Tetrahydrobiopterin metabolism in Homo sapiens
Subsystem of simpleRev_recon3 (sysbiolux/ISB705MetabolicNetworkModeling), a genome-scale metabolic model of Homo sapiens. It holds 18 reactions and 13 genes.

1. Tetrahydrobiopterin-4A-Carbinolamine Dehydratase, EC 4.2.1.96
   4A-Hydroxytetrahydrobiopterin → H2O + 6,7-Dihydrobiopterin  (cytosol)
   Genes: PCBD1 or PCBD1
   Evidence: PMID 10727395
   Note: SAB  based on PMID 10727395

2. 6, 7-Dihydropteridine Reduction, EC 3.5.2.3
   5-Methyltetrahydrofolate + 6,7-Dihydrobiopterin → H+ + 5,6,7,8-Tetrahydrobiopterin + 5,10-Methylenetetrahydrofolate  (cytosol)
   Evidence: PMID 3735413

3. L-Phenylalanine, Tetrahydrobiopterin:Oxygen Oxidoreductase (4-Hydroxylating) Phenylalanine, Tyrosine And Tryptophan Biosynthesis, EC 1.14.16.1
   Oxygen + 5,6,7,8-Tetrahydrobiopterin + L-Phenylalanine → H2O + 6,7-Dihydrobiopterin + L-Tyrosine  (cytosol)
   Genes: PAH
   Evidence: PMID 3298976, 4074362

4. 6, 7-Dihydropteridine Reductase, EC 1.5.1.34
   H+ + NADH + 6,7-Dihydrobiopterin → NAD+ + 5,6,7,8-Tetrahydrobiopterin  (cytosol)
   Genes: QDPR
   Evidence: PMID 10727395

5. L-Tryptophan, Tetrahydrobiopterin:Oxygen Oxidoreductase (5-Hydroxylating), EC 1.14.16.4
   Oxygen + 5,6,7,8-Tetrahydrobiopterin + L-Tryptophan → H2O + 5-Hydroxy-L-Tryptophan + 6,7-Dihydrobiopterin  (cytosol)
   Genes: TPH1 or TPH2

6. NADPH:6, 7-Dihydropteridine Oxidoreductase Ec:1.5.1.34
   H+ + NADPH + 6,7-Dihydrobiopterin → NADP+ + 5,6,7,8-Tetrahydrobiopterin  (cytosol)
   Genes: QDPR
   Evidence: PMID 7317032

7. 4A-Hydroxytetrahydrobiopterin Dehydratase, EC 4.2.1.96
   4A-Hydroxytetrahydrobiopterin ⇌ H2O + Quinonoid Dihydrobiopterin  (cytosol)
   Evidence: PMID 10727395, 1355046, 1988938

8. RE2660, EC 3.2.1.31
   O2-4A-Cyclic-Tetrahydrobiopterin ⇌ Quinonoid Dihydrobiopterin  (cytosol)
   Evidence: PMID 9647871

9. 4A-Hydroxytetrahydrobiopterin Dehydratase, EC 4.2.1.96
   4A-Hydroxytetrahydrobiopterin ⇌ H2O + Quinonoid Dihydrobiopterin  (nucleus)
   Genes: PCBD1 or PCBD2
   Evidence: PMID 10727395, 1355046, 1988938

10. 4A-Hydroxytetrahydrobiopterin Dehydratase, EC 4.2.1.96
   O2-4A-Cyclic-Tetrahydrobiopterin ⇌ Quinonoid Dihydrobiopterin  (nucleus)
   Genes: PCBD1 or PCBD2
   Evidence: PMID 8921004

11. 4A-Hydroxytetrahydrobiopterin Dehydratase, EC 4.2.1.96
   4A-Hydroxytetrahydrobiopterin ⇌ H2O + O2-4A-Cyclic-Tetrahydrobiopterin  (cytosol)
   Evidence: PMID 10727395, 8921004

12. 4A-Hydroxytetrahydrobiopterin Dehydratase, EC 4.2.1.96
   4A-Hydroxytetrahydrobiopterin ⇌ H2O + O2-4A-Cyclic-Tetrahydrobiopterin  (nucleus)
   Genes: PCBD1 or PCBD2
   Evidence: PMID 10727395, 8921004

13. GTP Cyclohydrolase I, EC 3.5.4.16
   H2O + GTP → H+ + Formate + 7,8-Dihydroneopterin 3-Triphosphate  (cytosol)
   Genes: GCH1
   Evidence: PMID 10727395
   Note: The reaction involves hydrolysis of two C-N bonds and isomerization of the pentose unit; the recyclization may be non-enzymic

14. 6-Pyruvoyltetrahydropterin Synthase, EC 4.2.3.12
   7,8-Dihydroneopterin 3-Triphosphate → Triphosphate + 6-Pyruvoyl-5,6,7,8-Tetrahydropterin  (cytosol)
   Genes: PTS
   Evidence: PMID 10727395
   Note: Formery EC 4.6.1.10; New EC 4.2.3.12 catalyses triphosphate elimination and an intramolecular redox reaction in the presence of Mg2+. It has been identified in human liver. The product is 6-pyruvoyltetrahydrobiopterin

15. Sepiapterin Reductase, EC 1.1.1.153
   2 H+ + 2 NADPH + 6-Pyruvoyl-5,6,7,8-Tetrahydropterin → 2 NADP+ + 5,6,7,8-Tetrahydrobiopterin  (cytosol)
   Genes: SPR
   Evidence: PMID 10727395

16. 6-Lactoyl-5, 6, 7, 8-Tetrahydropterin:NADP+ 2-Oxidoreductase, EC 1.1.1.220
   H+ + NADPH + 6-Pyruvoyl-5,6,7,8-Tetrahydropterin → NADP+ + 6-Lactoyl-5,6,7,8-Tetrahydropterin  (cytosol)
   Genes: SPR
   Evidence: PMID 1883349, 2511841

17. Tetrahydrobiopterin:NADP+ Oxidoreductase, EC 1.1.1.153
   H+ + NADPH + 6-Lactoyl-5,6,7,8-Tetrahydropterin → NADP+ + 5,6,7,8-Tetrahydrobiopterin  (cytosol)
   Genes: SPR
   Evidence: PMID 1883349

18. 2-Amino-4-Hydroxy-6- (Erythro-1, 2, 3-Trihydroxypropyl) Dihydropteridine Triphosphate Phosphohydrolase (Alkaline Optimum), EC 3.1.3.1
   3 H2O + 7,8-Dihydroneopterin 3-Triphosphate → 2 H+ + 3 Orthophosphate + Dihydroneopterin  (cytosol)
   Genes: ALPL or ALPP or ALPG or ALPI
   Evidence: PMID 1730777

Genes: PTS, SPR, PCBD1, PAH, TPH1, TPH2, PCBD2, QDPR, GCH1, ALPL, ALPP, ALPG, ALPI